2015_08_06_model (marichards/methanococcus): Reactions with no subsystem
Organism: an organism or community that the file does not name
37 reactions and 30 genes.

reaction | equation | compartment | EC | gene rule | PMID
R-Tartrate hydro-lyase | Tartrate → H2O + Oxaloacetate | cytosol | 4.2.1.32, 4.2.1.81 | mmp1548 or mmp0130 | -
Malonyl-CoA:pyruvate carboxyltransferase | Acetyl-CoA + Oxaloacetate → Pyruvate + Malonyl-CoA | cytosol | 2.1.3.1 | - | -
fatty acid synthase (n-C18:0) | 3 H + 2 NADPH + Palmitate + Malonyl-CoA → CO2 + CoA + H2O + 2 NADP + Octadecanoate (n-C18:0) | cytosol | 2.3.1.85 | - | -
acyl-[acyl-carrier-protein] synthetase  (n-C18:0) | H + ATP + Octadecanoate (n-C18:0) + ACP → PPi + AMP + Octadecanoyl-ACP | cytosol | 6.2.1.20 | - | -
C180SN | 7 CO2 + 8 H2O + 16 NADP + 7 ACP + Octadecanoyl-ACP → 23 H + 16 NADPH + 7 Malonyl-acyl-carrierprotein- + Acetoacetyl-ACP | cytosol | - | - | -
beta-ketoacyl-ACP synthase (2) | CO2 + CoA + Acetoacetyl-ACP → H + Acetyl-CoA + Malonyl-acyl-carrierprotein- | cytosol | 2.3.1.180 | mmp1211 | -
b-ketoacyl synthetase (n-C14:0) | 17 H + Acetyl-CoA + 12 NADPH + 6 Malonyl-CoA → 6 CO2 + 7 CoA + 5 H2O + 12 NADP + Myristic_acid | cytosol | 2.3.1.41 | - | -
fatty acid synthase (n-C16:0) | 3 H + 2 NADPH + Myristic_acid + Malonyl-CoA → CO2 + CoA + H2O + 2 NADP + Palmitate | cytosol | 2.3.1.85 | - | -
Citramalate_synthase | Acetyl-CoA + H2O + Pyruvate → H + CoA + Citramalate | cytosol | 2.3.3.-, 2.3.1.182 | mmp1018 | -
(R)-2-Methylmalate hydro-lyase | Citramalate ⇌ H2O + Citraconate | cytosol | 4.2.1.35 | mmp1149 | -
Isopropylmalate_isomerase | 2 H + H2O + Citraconate ⇌ H2 + D-erythro-3-methylmalate | cytosol | - | mmp1480 | -
Methylmalate_dehydrogenase | NAD + H2 + D-erythro-3-methylmalate ⇌ 2 H + CO2 + NADH + 2-Oxobutyrate | cytosol | 1.1.1.85 | mmp0539 | -
2-aceto-2-hydroxybutanoate synthase | H + Pyruvate + 2-Oxobutyrate → CO2 + 2-Aceto-2-hydroxybutanoate | cytosol | 4.1.3.18 | mmp0650 or mmp0651 | -
ketol-acid reductoisomerase (2-Acetolactate) | H + NADPH + 2-Aceto-2-hydroxybutanoate ⇌ NADP + 2_3-Dihydroxy-3-methylvalerate | cytosol | 1.1.1.86 | mmp0654 | -
Carbon monoxide dehydrogenase | 3 H + CO2 + Reducedferredoxin ⇌ H2O + Oxidizedferredoxin + 0.5 H2 + CO | cytosol | - | mmp0979 and mmp0980 and mmp0981 and mmp0982 and mmp0983 and mmp0984 and mmp0985 | -
Acetyl-CoA synthase | CoA + 5-Methyl-H4MPT + 0.5 H2 + CO ⇌ H + Acetyl-CoA + H4MPT | cytosol | 6.2.1.1 | mmp0979 and mmp0980 and mmp0981 and mmp0982 and mmp0983 and mmp0984 and mmp0985 | -
Dihydromethanopterin reductase | H + NADPH + 7,8-Dihydromethanopterin ⇌ NADP + H4MPT | cytosol | 1.5.1.47 | - | -
isochorismate:2-oxoglutarate:cyclodienyltransferase(decarboxylating, | CO2 + Pyruvate + SHCHC → H + 2-Oxoglutarate + Isochorismate | cytosol | 2.5.1.64, 4.1.1.71, 4.1.3.- | - | -
dTDP-4-amino-4,6-dideoxy-D-glucose:2-oxoglutarate aminotransferase | 2-Oxoglutarate + dTDP-4-amino-4_6-dideoxy-D-glucose ⇌ L-Glutamate + dTDP-4-oxo-6-deoxy-D-glucose | cytosol | 2.6.1.33 | mmp0351 | -
LL-2,6-diaminoheptanedioate:2-Oxoglutarate aminotransferase | H + H2O + L-Glutamate + tetrahydrodipicolinate ⇌ 2-Oxoglutarate + LL-2_6-Diaminopimelate | cytosol | 4.2.1.- | mmp1527 | -
(S)-Malate:NADP+ oxidoreductase | H + NADPH + Oxaloacetate → NADP + L-Malate | cytosol | 1.1.1.82 | mmp0645 | -
2-Oxo-4-methyl-3-carboxypentanoate decarboxylation | H + 2-isopropyl-3-oxosuccinate → CO2 + 4MOP | cytosol | - | - | -
Hexaprenyl-pyrophosphate-synthase | 3 PPi + all-trans-Hexaprenyl_diphosphate → 3 Isopentenyldiphosphate + Farnesyldiphosphate | cytosol | 2.5.1.83 | - | -
(S)-3-methyl-2-oxopentanoate:NAD+ 2-oxidoreductase | CoA + NAD + 3MOP → CO2 + NADH + 2-Methylbutyryl-CoA | cytosol | 1.2.1.25 | mmp1259 | -
ATP:nucleoside-phosphate phosphotransferase | ATP + UMP → ADP + UDP | cytosol | 2.7.4.4, 2.7.4.14, 2.7.4.22, 2.7.4.- | mmp0385 | -
5'-Inosinate phosphoribohydrolase | ribose-5-phosphate + HYXN → H2O + IMP | cytosol | 3.2.2.12 | - | -
2,3-diketo-5-methylthio-1-phosphopentane degradation reaction | 3 H2O + 2 NAD + 2_3-diketo5-methylthio-1-phosphopentane → 5 H + Phosphate + Formate + 2 NADH + 4-methylthio_2-oxobutyrate | cytosol | - | - | -
rxn05023 | H2O + 1_4-Dihydroxy-2-naphthoyl-CoA → H + CoA + 1-4-Dihydroxy-2-naphthoate | cytosol | 3.1.2.- | - | -
acetyl-phosphate ammonia:thioredoxin disulfide | 2 H + Reduced thioredoxin + Phosphate + Glycine → Oxidized thioredoxin + H2O + NH3 + Acetylphosphate | cytosol | 1.21.4.2 | - | -
L-Serine hydro-lyase (adding homocysteine) | H2S + L-Serine → H2O + L-Cysteine | cytosol | 4.2.1.22 | - | -
Thiol:fumarate reductase | Fumarate + CoM + HTP → Succinate + CoM-S-S-CoB | cytosol | - | mmp1277 and mmp1067 | -
F420:NADP oxidoreductase | NADP + Reduced_coenzyme_F420 ⇌ H + NADPH + Coenzyme_F420 | cytosol | - | mmp1550 | -
UDP-N-acetyl-D-mannosamine:NAD+ 1-oxidoreductase | H2O + 2 NAD + UDP-N-acetyl-D-mannosamine ⇌ 3 H + 2 NADH + UDP-N-acetyl-D-mannosaminouronate | cytosol | 1.1.1.- | mmp0706 | -
Seryl-tRNA synthetase (selenocysteine) | ATP [cytosol] + L-Serine [cytosol] + tRNA(SeCys) ⇌ PPi [cytosol] + AMP [cytosol] + L-Seryl-tRNA(Sec) [cytosol] | several | 6.1.1.11 | mmp0879 | -
L-seryl-tRNA(Sec) kinase | ATP + L-Seryl-tRNA(Sec) ⇌ ADP + O-Phosphoseryl-tRNA(Sec) | cytosol | 2.7.1.- | mmp1490 | -
O-phosphoseryl-tRNA(Sec) selenium transferase | 3 H + Selenophosphate + O-Phosphoseryl-tRNA(Sec) ⇌ PPi + L-Selenocysteinyl-tRNA(sec) | cytosol | 2.9.1.- | mmp0595 | -
Hydrogen selenide:NADP+ oxidoreductase | 3 H2O + 3 NADP + Selenide ⇌ 3 H + 3 NADPH + Selenite | cytosol | 1.8.1.- | mmp0959 | -

Genes: mmp1548, mmp0130, mmp0351, mmp1211, mmp1259, mmp0385, mmp1527, mmp1018, mmp1149, mmp1480, mmp0539, mmp0650, mmp0651, mmp0654, mmp0645, mmp1277, mmp1067, mmp0979, mmp0980, mmp0981, mmp0982, mmp0983, mmp0984, mmp0985, mmp1550, mmp0706, mmp0879, mmp1490, mmp0595, mmp0959